Path2Models BMID000000141947: Porphyrin and chlorophyll metabolism
Organism: Nocardiopsis dassonvillei (strain ATCC 23218 / DSM 43111 / IMRU 509 / JCM 7437 / NCTC 10488)
47 reactions and 34 genes.
The model assigns no subsystems; reactions are grouped by the KEGG pathway of their KEGG reaction, so a group may be only a fragment of its pathway. Arrows are two-way because the pipeline did not curate directions.

reaction | equation | compartment | EC | gene rule | PMID
protoheme IX farnesyltransferase | H2O + heme b + Farnesyl diphosphate ⇌ diphosphate(3-) + ferroheme o | intracellular | 2.5.1.- | Ndas_2973 | -
R07412 | ferroheme o ⇌ heme a | intracellular | - | Ndas_2971 | -
L-glutamate:tRNA(Glu) ligase (AMP-forming) | ATP + L-glutamate + tRNA(Glu) ⇌ diphosphate(3-) + AMP + L-glutamyl-tRNA(Glu) | intracellular | 6.1.1.17, 6.1.1.24 | Ndas_0181 | -
L-glutamate-semialdehyde: NADP+ oxidoreductase(L-glutamyl-tRNA(Glu)-forming) | H(+) + NADPH + L-glutamyl-tRNA(Glu) ⇌ (S)-4-amino-5-oxopentanoic acid zwitterion + NADP(+) + tRNA(Glu) | intracellular | 1.2.1.70 | Ndas_4372 | -
(S)-4-Amino-5-oxopentanoate 4,5-aminomutase | 5-aminolevulinate ⇌ (S)-4-amino-5-oxopentanoic acid zwitterion | intracellular | 5.4.3.8 | Ndas_4359 | -
R05812 | H(+) + cobalt-precorrin-6A + NADPH ⇌ NADP(+) + cobalt-dihydro-precorrin 6 | intracellular | 1.3.1.54 | Ndas_1614 | -
precorrin-6Y:NADP+ oxidoreductase | H(+) + H(+) + precorrin-6A + NADPH ⇌ NADP(+) + precorrin-6B | intracellular | 1.3.1.54 | Ndas_1614 | -
S-Adenosyl-L-methionine:1-precorrin-6Y C5,15-methyltransferase (C-12-decarboxylating) | 2 H(+) + CO(2) + precorrin-8X(7-) + 2 S-adenosyl-L-homocysteine ⇌ 2 S-adenosyl-L-methionine + precorrin-6B | intracellular | 2.1.1.132 | Ndas_1622 | -
coproporphyrinogen-III:S-adenosyl-L-methionine oxidoreductase(decarboxylating) | 2 CO(2) + 2 5'-deoxyadenosine + protoporphyrinogen(2-) + 2 L-methionine zwitterion ⇌ 2 S-adenosyl-L-methionine + coproporphyrinogen III(4-) | intracellular | 1.3.99.22 | Ndas_0697 or Ndas_4104 | -
S-adenosyl-L-methionine:uroporphyrin-III C-methyltransferase | H(+) + 2 S-adenosyl-L-homocysteine + dihydrosirohydrochlorin ⇌ 2 S-adenosyl-L-methionine + uroporphyrinogen III(8-) | intracellular | 2.1.1.107 | Ndas_3431 or Ndas_4370 | -
S-adenosyl-L-methionine:cobalt-factor-II C20-methyltransferase | H(+) + S-adenosyl-L-homocysteine + cobalt-factor III ⇌ S-adenosyl-L-methionine + cobalt-sirohydrochlorin | intracellular | 2.1.1.151 | Ndas_1624 | -
R05809 | S-adenosyl-L-homocysteine + cobalt-precorrin 4 ⇌ S-adenosyl-L-methionine + cobalt-precorrin 3 | intracellular | 2.1.1.131 | Ndas_1624 | -
cobalt-precorrin-4 methyltransferase | H(+) + S-adenosyl-L-homocysteine + cobalt-precorrin 5 ⇌ S-adenosyl-L-methionine + cobalt-precorrin 4 | intracellular | 2.1.1.133 | Ndas_1623 | -
S-adenosyl-L-methionine:precorrin-4 C20-methyltransferase | H(+) + precorrin-3A(7-) + S-adenosyl-L-homocysteine ⇌ S-adenosyl-L-methionine + dihydrosirohydrochlorin | intracellular | 2.1.1.130 | Ndas_1624 | -
S-adenosyl-L-methionine:precorrin-3B C17-methyltransferase | 2 H(+) + precorrin-4(8-) + S-adenosyl-L-homocysteine ⇌ precorrin-3B(7-) + S-adenosyl-L-methionine | intracellular | 2.1.1.131 | Ndas_1624 | -
S-adenosyl-L-methionine:precorrin-4 C11 methyltransferase | H(+) + precorrin-5(8-) + S-adenosyl-L-homocysteine ⇌ precorrin-4(8-) + S-adenosyl-L-methionine | intracellular | 2.1.1.133 | Ndas_1623 | -
R05219 | 2 H(+) + precorrin-6A + S-adenosyl-L-homocysteine + acetate ⇌ precorrin-5(8-) + S-adenosyl-L-methionine + H2O | intracellular | 2.1.1.152 | Ndas_1612 | -
precorrin-3A,NADH:oxygen oxidoreductase (20-hydroxylating) | H(+) + NADH(2-) + precorrin-3A(7-) + dioxygen ⇌ precorrin-3B(7-) + H2O + NAD(+) | intracellular | 1.14.13.83 | Ndas_1626 | -
S-Adenosyl-L-methionine:uroporphyrin-III C-methyltransferase | H(+) + NADH(2-) + sirohydrochlorin ⇌ NAD(+) + dihydrosirohydrochlorin | intracellular | 1.3.1.76, 2.1.1.107 | Ndas_3431 | -
Uroporphyrinogen-III carboxy-lyase | 4 H(+) + uroporphyrinogen III(8-) ⇌ 4 CO(2) + coproporphyrinogen III(4-) | intracellular | 4.1.1.37 | Ndas_2830 | -
Uroporphyrinogen I carboxy-lyase | 4 H(+) + uroporphyrinogen I ⇌ 4 CO(2) + coproporphyrinogen I | intracellular | 4.1.1.37 | Ndas_2830 | -
Coproporphyrinogen:oxygen oxidoreductase(decarboxylating) | 2 H(+) + dioxygen + coproporphyrinogen III(4-) ⇌ 2 CO(2) + 2 H2O + protoporphyrinogen(2-) | intracellular | 1.3.3.3 | Ndas_0697 or Ndas_4104 | -
protoporphyrinogen-IX:oxygen oxidoreductase | 3 hydrogen peroxide + Protoporphyrin ⇌ protoporphyrinogen(2-) + 3 dioxygen | intracellular | 1.3.3.4 | Ndas_1454 or Ndas_2828 | -
Hemoglobin:oxygen oxidoreductase (alpha-methylene-oxydizing, hydroxylating) | Fe(3+) + 3 H2O + carbon monoxide(1+) + biliverdin(2-) + FAD + globin ⇌ FADH2 + 3 dioxygen + hemoglobin | intracellular | 1.14.99.3 | Ndas_0441 | -
protoporphyrinogen IX:menaquinone oxidoreductase | Protoporphyrin + 3 Menaquinol ⇌ protoporphyrinogen(2-) + 3 Menaquinone | intracellular | 1.3.5.3 | Ndas_1454 or Ndas_2828 | -
Hydroxymethylbilane hydro-lyase(cyclizing) | H2O + uroporphyrinogen III(8-) ⇌ preuroporphyrinogen(8-) | intracellular | 4.2.1.75 | Ndas_2178 or Ndas_4370 | -
porphobilinogen:(4-[2-carboxyethyl]-3-[carboxymethyl]pyrrol-2-yl)methyltransferase (hydrolysing) | H2O + 4 porphobilinogen(1-) ⇌ 4 NH4(+) + preuroporphyrinogen(8-) | intracellular | 2.5.1.61, 4.2.1.24, 4.3.1.8 | Ndas_4371 | -
R05222 | H(+) + GTP + adenosylcobinamide phosphate(1-) ⇌ diphosphate(3-) + adenosylcobinamide-GDP | intracellular | 2.7.7.62 | Ndas_0947 | -
R05223 | H(+) + GMP(3-) + adenosylcobalamin ⇌ adenosylcobinamide-GDP + alpha-ribazole | intracellular | 2.7.8.26 | Ndas_0946 | -
protoheme ferro-lyase (protoporphyrin-forming) | 2 H(+) + heme b ⇌ Fe(2+) + Protoporphyrin | intracellular | 4.99.1.1 | Ndas_2889 | -
S-Adenosyl-L-methionine:uroporphyrin-III C-methyltransferase | H(+) + 2 H(+) + siroheme ⇌ Fe(2+) + sirohydrochlorin | intracellular | 4.99.1.4 | Ndas_3431 | -
Magnesium-protoporphyrin IX chelatase | H2O + ATP + Mg(2+) + Protoporphyrin ⇌ 3 H(+) + ADP + phosphate + Mg-protoporphyrin | intracellular | 6.6.1.1 | Ndas_0090 or Ndas_1621 | -
5-aminolevulinate hydro-lyase (adding 5-aminolevulinate and cyclizing; porphobilinogen-forming) | H(+) + 2 H2O + porphobilinogen(1-) ⇌ 2 5-aminolevulinate | intracellular | 4.2.1.24 | Ndas_4369 | -
Precorrin 8X 11,12-methylmutase | H(+) + precorrin-8X(7-) ⇌ hydrogenobyrinate | intracellular | 5.4.1.2 | Ndas_1625 | -
R05224 | 2 H2O + 2 ATP + 2 L-glutamine zwitterion + hydrogenobyrinate ⇌ 2 H(+) + 2 ADP + 2 L-glutamate + 2 phosphate + hydrogenobyrinate a,c-diamide | intracellular | 6.3.5.9 | Ndas_1619 | -
cobyrinate:L-glutamine amido-ligase (ADP-forming) | 2 H(+) + 2 ADP + 2 L-glutamate + 2 phosphate + cob(II)yrinic acid a,c diamide(4-) ⇌ cob(II)yrinate(6-) + 2 H2O + 2 ATP + 2 L-glutamine zwitterion | intracellular | 6.3.5.11 | Ndas_1619 | -
R05814 | cob(II)yrinate(6-) ⇌ cobalt-precorrin-8X | intracellular | 5.4.1.2 | Ndas_1625 | -
R05225 | 4 H(+) + 4 ADP + adenosylcobyrate + 4 L-glutamate + 4 phosphate ⇌ adenosylcob(III)yrinate a,c-diamide + 4 H2O + 4 ATP + 4 L-glutamine zwitterion | intracellular | 6.3.5.10 | Ndas_1613 | -
ATP:cob(I)yrinic acid-a,c-diamide Cobeta-adenosyltransferase | H(+) + ATP + Cob(I)yrinate a,c diamide ⇌ adenosylcob(III)yrinate a,c-diamide + triphosphate(4-) | intracellular | 2.5.1.17 | Ndas_1620 | -
ATP:cobinamide Cobeta-adenosyltransferase | H(+) + cob(I)inamide + ATP ⇌ triphosphate(4-) + adenosylcobinamide | intracellular | 2.5.1.17 | Ndas_1620 | -
R05221 | H(+) + ADP + adenosylcobinamide phosphate(1-) ⇌ ATP + adenosylcobinamide | intracellular | 2.7.1.156 | Ndas_0947 | -
R06558 | H(+) + GTP + adenosylcobinamide ⇌ H(+) + GDP(2-) + adenosylcobinamide phosphate(1-) | intracellular | 2.7.1.156 | Ndas_0947 | -
adenosylcobyric acid:(R)-1-aminopropan-2-yl phosphate ligase | H(+) + ADP + adenosylcobinamide phosphate(1-) + phosphate ⇌ (R)-1-ammoniopropan-2-yl phosphate(1-) + ATP + adenosylcobyrate | intracellular | 6.3.1.10 | Ndas_3443 | -
adenosylcobyric acid:(R)-1-aminopropan-2-ol ligase (ADP-forming) | H(+) + adenosylcobinamide + ADP + phosphate ⇌ (2R)-2-hydroxypropylammonium + ATP + adenosylcobyrate | intracellular | 6.3.1.10 | Ndas_3443 | -
adenosylcobinamide amidohydrolase | H2O + adenosylcobinamide ⇌ (2R)-2-hydroxypropylammonium + adenosylcobyrate | intracellular | 3.5.1.90 | Ndas_3443 | -
hydrogenobyrinic-acid-a,c-diamide:cobalt cobalt-ligase (ADP-forming) | H2O + ATP + Co(2+) + hydrogenobyrinate a,c-diamide ⇌ 3 H(+) + ADP + phosphate + cob(II)yrinic acid a,c diamide(4-) | intracellular | 6.6.1.2 | Ndas_1611 | -
Nicotinate-nucleotide:dimethylbenzimidazole phospho-D-ribosyltransferase | H(+) + alpha-ribazole 5'-phosphate(2-) + nicotinate ⇌ 5,6-dimethylbenzimidazole + nicotinate beta-D-ribonucleotide | intracellular | 2.4.2.21 | Ndas_3432 | -